One subsystem of AGORA2 Clostridium perfringens NCTC 8239, a genome-scale metabolic model of Clostridium perfringens NCTC 8239, version 2.01: 5 reactions and 2 genes.

1. GD1b synthase
   CMP-N-acetyl-beta-neuraminate(2-) + ganglioside GM1 <=> CMP + GD1b + H+  (cytosol)
   Genes: AC7_RS00165

2. GD2 synthase
   N-Acetyl-D-galactosaminyl-1,4-beta-N-acetylneuraminyl-2,3-alpha-D- galactosyl-1,4-beta-D-glucosylceramide + CMP-N-acetyl-beta-neuraminate(2-) <=> CMP + GD2 + H+  (cytosol)
   Genes: AC7_RS00165

3. GQ1 synthase
   CMP-N-acetyl-beta-neuraminate(2-) + GT1a <=> CMP + GQ1 + H+  (cytosol)
   Genes: AC7_RS00165

4. GT1b synthase
   CMP-N-acetyl-beta-neuraminate(2-) + N-acetylneuraminosyl-D-galactosyl-N-acetyl-D-galactosaminyl-(N-acetylneuraminosyl)-D-galactosyl-D-glucosylceramide dianion <=> CMP + GT1b + H+  (cytosol)
   Genes: AC7_RS00165

5. Sialidase, Cytosol (Neu2)
   GT1b + H2O => N-acetylneuraminate + GD1b  (cytosol)
   Genes: AC7_RS06510

Subsystem: O-glycan degradation